1598.1606 (emmamglass/ProbioticsAndWomensHealth): Inositol phosphate metabolism
Organism: Limosilactobacillus reuteri
3 reactions and 2 genes.
The model file names no subsystems; reactions are grouped by the subsystem or pathway that their identifiers have in BiGG, VMH, KEGG or MetaCyc, so a group may be only a fragment of its pathway.
Identifiers like lrt:LRI_1270 are KEGG genes, often of other species, which seem to stand in for this genome's matching genes.

1. 1D-myo-Inositol 1-phosphate phosphohydrolase, EC 3.1.3.25
   Inositol 1-phosphate + H2O → L-Inositol + Phosphate  (cytosol)
   Genes: lrt:LRI_1270

2. 1D-myo-Inositol 4-phosphate phosphohydrolase, EC 3.1.3.25
   Inositol 4-phosphate + H2O → Phosphate + L-Inositol  (cytosol)
   Genes: lrt:LRI_1270

3. scyllo-inositol:NADP+ oxidoreductase, EC 1.1.1.-, 1.1.1.371
   scyllo-Inositol + NADP ⇌ 2-Inosose + NADPH + H+  (cytosol)
   Genes: liv:LIV_1702